One subsystem of SRR9205578.asm1 (Gibbons-Lab/2021_microbiome_course_data), a genome-scale metabolic model of an organism or community that the file does not name: 6 reactions and 4 genes.
The model file names no subsystems; reactions are grouped by the subsystem or pathway that their identifiers have in BiGG, VMH, KEGG or MetaCyc, so a group may be only a fragment of its pathway.

1. MECDPDH4E
   2-C-methyl-D-erythritol 2,4-cyclodiphosphate + Reduced ferredoxin + H+ <=> Oxidized ferredoxin + 1-hydroxy-2-methyl-2-(E)-butenyl 4-diphosphate + H2O  (cytosol)
   Genes: k141_14_33

2. 1-hydroxy-2-methyl-2-(E)-butenyl 4-diphosphate reductase (dmpp), EC 1.17.1.2
   1-hydroxy-2-methyl-2-(E)-butenyl 4-diphosphate + H+ + Nicotinamide adenine dinucleotide phosphate - reduced => Dimethylallyl diphosphate + H2O + Nicotinamide adenine dinucleotide phosphate  (cytosol)
   Genes: k141_23_77

3. 1-hydroxy-2-methyl-2-(E)-butenyl 4-diphosphate reductase (ipdp), EC 1.17.1.2
   1-hydroxy-2-methyl-2-(E)-butenyl 4-diphosphate + H+ + Nicotinamide adenine dinucleotide phosphate - reduced => H2O + Isopentenyl diphosphate + Nicotinamide adenine dinucleotide phosphate  (cytosol)
   Genes: k141_23_77

4. Geranylgeranyltranstransferase, EC 2.5.1.81
   Geranylgeranyl diphosphate + Isopentenyl diphosphate => All trans Pentaprenyl diphosphate + Diphosphate  (cytosol)
   Genes: k141_23_127 or k141_7_21

5. Trans pentaprenyltranstransferase, EC 2.5.1.-
   Isopentenyl diphosphate + All trans Pentaprenyl diphosphate => All trans Hexaprenyl diphosphate + Diphosphate  (cytosol)
   Genes: k141_23_127

6. 2C-methyl-D-erythritol 2,4 cyclodiphosphate dehydratase
   2-C-methyl-D-erythritol 2,4-cyclodiphosphate + Nicotinamide adenine dinucleotide phosphate - reduced => 1-hydroxy-2-methyl-2-(E)-butenyl 4-diphosphate + H2O + Nicotinamide adenine dinucleotide phosphate  (cytosol)
   Genes: k141_14_33

Subsystem: Terpenoid backbone biosynthesis